Lactobacillus rhamnosus strain Lrh19 (Tjmoutinho/Lactobacillus): Glycolysis / Gluconeogenesis
Organism: Lacticaseibacillus rhamnosus
23 reactions and 35 genes.
The model file names no subsystems; reactions are grouped by the subsystem or pathway that their identifiers have in BiGG, VMH, KEGG or MetaCyc, so a group may be only a fragment of its pathway.

- ATP + Oxaloacetate → ADP + CO2 + Phosphoenolpyruvate in the cytosol. ATP:oxaloacetate carboxy-lyase (transphosphorylating;phosphoenolpyruvate-forming) (EC 4.1.1.49), encoded by 47715_._146_._peg_._1584.
- Oxaloacetate + ITP ⇌ CO2 + Phosphoenolpyruvate + IDP in the cytosol. ITP:oxaloacetate carboxy-lyase (adding ITP; phosphoenolpyruvate-forming) (EC 4.1.1.32), encoded by 47715_._146_._peg_._2149 or 47715_._146_._peg_._2150.
- ATP + Pyruvate ⇌ ADP + Phosphoenolpyruvate + H+ in the cytosol. ATP:pyruvate 2-O-phosphotransferase (EC 2.7.1.40), encoded by 47715_._146_._peg_._1324.
- 2-Phospho-D-glycerate ⇌ H2O + Phosphoenolpyruvate in the cytosol. 2-phospho-D-glycerate hydro-lyase (phosphoenolpyruvate-forming) (EC 4.2.1.11), encoded by 47715_._146_._peg_._632.
- H2O + Salicin-6P → beta-D-Glucose 6-phosphate + Saligenin in the cytosol. Salicin 6-phosphate glucohydrolase (EC 3.2.1.86), encoded by (47715_._146_._peg_._1848 or 47715_._146_._peg_._200 or 47715_._146_._peg_._2963 or 47715_._146_._peg_._404 or 47715_._146_._peg_._618) or (47715_._146_._peg_._1848 or 47715_._146_._peg_._200 or 47715_._146_._peg_._2963 or 47715_._146_._peg_._404 or 47715_._146_._peg_._618).
- beta-D-Glucose 6-phosphate ⇌ D-fructose-6-phosphate in the cytosol. beta-D-Glucose 6-phosphate ketol-isomerase (EC 5.3.1.9), encoded by 47715_._146_._peg_._1232.
- ATP + beta-D-Glucose ⇌ ADP + H+ + beta-D-Glucose 6-phosphate in the cytosol. ATP:beta-D-glucose 6-phosphotransferase (EC 2.7.1.1, 2.7.1.2), encoded by 47715_._146_._peg_._2939.
- D-glucose-6-phosphate ⇌ beta-D-Glucose 6-phosphate in the cytosol. alpha-D-Glucose 6-phosphate ketol-isomerase (EC 5.1.3.15, 5.3.1.9), encoded by 47715_._146_._peg_._1232.
- NAD + Phosphate + Glyceraldehyde3-phosphate ⇌ NADH + H+ + 1,3-Bisphospho-D-glycerate in the cytosol. D-Glyceraldehyde-3-phosphate:NAD+ oxidoreductase(phosphorylating) (EC 1.2.1.12, 1.2.1.59), encoded by 47715_._146_._peg_._629.
- ATP + 3-Phosphoglycerate ⇌ ADP + 1,3-Bisphospho-D-glycerate in the cytosol. ATP:3-phospho-D-glycerate 1-phosphotransferase (EC 2.7.2.3), encoded by 47715_._146_._peg_._630.
- H+ + 1,3-Bisphospho-D-glycerate ⇌ DPG in the cytosol. 3-phospho-D-glycerate 1,2-phosphomutase (EC 5.4.2.1, 5.4.2.4), encoded by 47715_._146_._peg_._1120.
- Oxaloacetate + GTP → CO2 + GDP + Phosphoenolpyruvate in the cytosol. GTP:oxaloacetate carboxy-lyase (adding GTP;phosphoenolpyruvate-forming) (EC 4.1.1.32), encoded by 47715_._146_._peg_._2149 or 47715_._146_._peg_._2150.
- NAD + L-Lactate ⇌ NADH + Pyruvate + H+ in the cytosol. (S)-Lactate:NAD+ oxidoreductase (EC 1.1.1.27), encoded by (47715_._146_._peg_._1568 or 47715_._146_._peg_._2127 or 47715_._146_._peg_._919 or 47715_._146_._peg_._990) or (47715_._146_._peg_._1568 or 47715_._146_._peg_._2127 or 47715_._146_._peg_._919 or 47715_._146_._peg_._990).
- Pyruvate + TPP + H+ → CO2 + 2-Hydroxyethyl-ThPP in the cytosol. pyruvate:thiamin diphosphate acetaldehydetransferase (decarboxylating) (EC 1.2.4.1, 2.2.1.6, 4.1.1.1), encoded by (47715_._146_._peg_._2619 or 47715_._146_._peg_._2620) or (47715_._146_._peg_._2130 and 47715_._146_._peg_._2131).
- Lipoamide + 2-Hydroxyethyl-ThPP ⇌ TPP + S-Acetyldihydrolipoamide in the cytosol. 2-(alpha-Hydroxyethyl)thiamine diphosphate:lipoamide (EC 1.2.4.1), encoded by 47715_._146_._peg_._2130 and 47715_._146_._peg_._2131.
- Acetyl-CoA + Dihydrolipoamide ⇌ CoA + S-Acetyldihydrolipoamide in the cytosol. acetyl-CoA:enzyme N6-(dihydrolipoyl)lysine S-acetyltransferase (EC 2.3.1.12), encoded by 47715_._146_._peg_._2129.
- Glyceraldehyde3-phosphate ⇌ Glycerone-phosphate in the cytosol. D-glyceraldehyde-3-phosphate aldose-ketose-isomerase (EC 5.3.1.1), encoded by 47715_._146_._peg_._1495 or 47715_._146_._peg_._631.
- 2 H+ + 2 Glucose-1-phosphate ⇌ D-Glucose + alpha-D-glucose-1,6-biphosphate in the cytosol. D-Glucose-1-phosphate:D-glucose-1-phosphate 6-phosphotransferase (EC 2.7.1.41), encoded by 47715_._146_._peg_._163 or 47715_._146_._peg_._307.
- D-Glucose ⇌ beta-D-Glucose in the cytosol. D-glucose 1-epimerase (EC 5.1.3.3), encoded by 47715_._146_._peg_._1616 or 47715_._146_._peg_._1961.
- H2O + Arbutin-6P → Quinol + beta-D-Glucose 6-phosphate in the cytosol. Arbutin 6-phosphate glucohydrolase (EC 3.2.1.86), encoded by (47715_._146_._peg_._1848 or 47715_._146_._peg_._200 or 47715_._146_._peg_._2963 or 47715_._146_._peg_._404 or 47715_._146_._peg_._618) or (47715_._146_._peg_._1848 or 47715_._146_._peg_._200 or 47715_._146_._peg_._2963 or 47715_._146_._peg_._404 or 47715_._146_._peg_._618).
- 2-Phospho-D-glycerate ⇌ 3-Phosphoglycerate in the cytosol. 2-Phospho-D-glycerate 2,3-phosphomutase (EC 5.4.2.1, 5.4.2.11, 5.4.2.12), encoded by 47715_._146_._peg_._1378 or 47715_._146_._peg_._570.
- NAD + Ethanol ⇌ NADH + H+ + Acetaldehyde in the cytosol. Ethanol:NAD+ oxidoreductase (EC 1.1.1.1, 1.1.1.71), encoded by (47715_._146_._peg_._1630 or 47715_._146_._peg_._181) or (47715_._146_._peg_._1630 or 47715_._146_._peg_._181).
- Glucose-1-phosphate ⇌ D-glucose-6-phosphate in the cytosol. alpha-D-Glucose 1-phosphate 1,6-phosphomutase (EC 5.4.2.2, 5.4.2.5), encoded by 47715_._146_._peg_._642.

Genes: 47715_._146_._peg_._1584, 47715_._146_._peg_._2130, 47715_._146_._peg_._2131, 47715_._146_._peg_._2149, 47715_._146_._peg_._2150, 47715_._146_._peg_._1324, 47715_._146_._peg_._1848, 47715_._146_._peg_._200, 47715_._146_._peg_._2963, 47715_._146_._peg_._404, 47715_._146_._peg_._618, 47715_._146_._peg_._629, 47715_._146_._peg_._1232, 47715_._146_._peg_._1568, 47715_._146_._peg_._2127, 47715_._146_._peg_._919, 47715_._146_._peg_._990, 47715_._146_._peg_._1495, 47715_._146_._peg_._631, 47715_._146_._peg_._2129, 47715_._146_._peg_._2939, 47715_._146_._peg_._163, 47715_._146_._peg_._307, 47715_._146_._peg_._630, 47715_._146_._peg_._1378, 47715_._146_._peg_._570, 47715_._146_._peg_._1630, 47715_._146_._peg_._181, 47715_._146_._peg_._2619, 47715_._146_._peg_._2620, 47715_._146_._peg_._632, 47715_._146_._peg_._1120, 47715_._146_._peg_._642, 47715_._146_._peg_._1616, 47715_._146_._peg_._1961